Fragaria_vesca_SEED_model (dengxiao01/model_contorl): long-chain fatty acid activation
Organism: Fragaria vesca
9 reactions and 4 genes.
The model file names no subsystems; reactions are grouped by the subsystem or pathway that their identifiers have in BiGG, VMH, KEGG or MetaCyc, so a group may be only a fragment of its pathway.

1. acyl coenzyme A ligase d0 (rxn05736_d0), EC 6.2.1.3
   ATP + CoA + Myristic acid => PPi + AMP + H+ + Myristoyl-CoA  (stroma_0)
   Genes: mrna15543.1-v1.0-hybrid or mrna22539.1-v1.0-hybrid or mrna32090.1-v1.0-hybrid or mrna11172.1-v1.0-hybrid

2. acyl coenzyme A ligase r0 (rxn05736_r0), EC 6.2.1.3
   ATP + CoA + Myristic acid => PPi + AMP + H+ + Myristoyl-CoA  (endoplasmic_Reticulum_0)
   Genes: mrna15543.1-v1.0-hybrid or mrna22539.1-v1.0-hybrid or mrna32090.1-v1.0-hybrid or mrna11172.1-v1.0-hybrid

3. acyl coenzyme A ligase x0 (rxn05736_x0), EC 6.2.1.3
   ATP + CoA + Myristic acid => PPi + AMP + H+ + Myristoyl-CoA  (peroxisome_0)
   Genes: mrna15543.1-v1.0-hybrid or mrna22539.1-v1.0-hybrid or mrna32090.1-v1.0-hybrid or mrna11172.1-v1.0-hybrid

4. acyl coenzyme A ligase d0 (rxn09449_d0), EC 6.2.1.3
   ATP + CoA + ocdca => PPi + AMP + H+ + strcoa  (stroma_0)
   Genes: mrna15543.1-v1.0-hybrid or mrna22539.1-v1.0-hybrid or mrna32090.1-v1.0-hybrid or mrna11172.1-v1.0-hybrid

5. acyl coenzyme A ligase r0 (rxn09449_r0), EC 6.2.1.3
   ATP + CoA + ocdca => PPi + AMP + H+ + strcoa  (endoplasmic_Reticulum_0)
   Genes: mrna15543.1-v1.0-hybrid or mrna22539.1-v1.0-hybrid or mrna32090.1-v1.0-hybrid or mrna11172.1-v1.0-hybrid

6. acyl coenzyme A ligase x0 (rxn09449_x0), EC 6.2.1.3
   ATP + CoA + ocdca => PPi + AMP + H+ + strcoa  (peroxisome_0)
   Genes: mrna15543.1-v1.0-hybrid or mrna22539.1-v1.0-hybrid or mrna32090.1-v1.0-hybrid or mrna11172.1-v1.0-hybrid

7. acyl coenzyme A ligase d0 (rxn37324_d0), EC 6.2.1.3
   ATP + CoA + Docosanoate => PPi + AMP + H+ + Behenoyl-CoA  (stroma_0)
   Genes: mrna15543.1-v1.0-hybrid or mrna22539.1-v1.0-hybrid or mrna32090.1-v1.0-hybrid or mrna11172.1-v1.0-hybrid

8. acyl coenzyme A ligase r0 (rxn37324_r0), EC 6.2.1.3
   ATP + CoA + Docosanoate => PPi + AMP + H+ + Behenoyl-CoA  (endoplasmic_Reticulum_0)
   Genes: mrna15543.1-v1.0-hybrid or mrna22539.1-v1.0-hybrid or mrna32090.1-v1.0-hybrid or mrna11172.1-v1.0-hybrid

9. acyl coenzyme A ligase x0 (rxn37324_x0), EC 6.2.1.3
   ATP + CoA + Docosanoate => PPi + AMP + H+ + Behenoyl-CoA  (peroxisome_0)
   Genes: mrna15543.1-v1.0-hybrid or mrna22539.1-v1.0-hybrid or mrna32090.1-v1.0-hybrid or mrna11172.1-v1.0-hybrid

Genes: mrna15543.1-v1.0-hybrid, mrna22539.1-v1.0-hybrid, mrna32090.1-v1.0-hybrid, mrna11172.1-v1.0-hybrid